One subsystem of AGORA2 Streptococcus agalactiae GB00190, a genome-scale metabolic model of Streptococcus agalactiae GB00190, version 2.01: 12 reactions and 13 genes.

reaction | equation | compartment | EC | gene rule | PMID
ATP:2-deoxy-5-hydroxymethylcytidine-5-diphosphate phosphotransferase | 2-Deoxy-5-hydroxymethylcytidine-5-diphosphate + ATP ⇌ 2-Deoxy-5-hydroxymethylcytidine-5-triphosphate + ADP | cytosol | - | ndk | -
dCMP deaminase irreversible | dCMP + H2O + H+ → dUMP + Ammonium | cytosol | - | SAG0314_RS112260 | -
5-Nucleotidase (dUMP) | dUMP + H2O → Deoxyuridine + phosphate | cytosol | 3.1.3.5, 3.1.3.89 | SAG0314_RS119205 | -
dCTP aminohydrolase (dUMP-forming) | dCTP + 2 H2O → dUMP + Ammonium + Diphosphate | cytosol | - | SAG0314_RS117650 or WP_000526762.1 | -
DUTP Diphosphatase | dUTP + H2O → dUMP + H+ + Diphosphate | cytosol | 3.6.1.-, 3.6.1.23, 3.6.1.9 | (SAG0314_RS114670 or QOR44_RS00815) or (WP_000905327.1 or SAG0314_RS114800) | -
5-Nucleotidase (UMP) | H2O + UMP → phosphate + Uridine | cytosol | 3.1.3.5 | SAG0314_RS119205 | -
Pyrimidine-Nucleoside Phosphorylase (Uracil) | phosphate + Uridine ⇌ alpha-D-Ribose 1-phosphate + uracil | cytosol | 2.4.2.2, 2.4.2.3 | SAG0314_RS116410 or udp or SAG0314_RS115510 | -
5-Nucleotidase (dCMP) | dCMP + H2O → Deoxycytidine + phosphate | cytosol | 3.1.3.5, 3.1.3.89 | SAG0314_RS119205 | -
Deoxycytidine Deaminase | Deoxycytidine + H2O + H+ → Deoxyuridine + Ammonium | cytosol | 3.5.4.5 | (WP_000526762.1 or SAG0314_RS117650) or SAG0314_RS115160 | -
5-Nucleotidase (CMP) | CMP + H2O → Cytidine + phosphate | cytosol | 3.1.3.5, 3.1.3.91 | SAG0314_RS119205 | -
Cytidine Deaminase | Cytidine + H2O + H+ → Ammonium + Uridine | cytosol | 3.5.4.5 | (WP_000526762.1 or SAG0314_RS117650) or SAG0314_RS115160 | -
5-Nucleotidase (dTMP) | dTMP + H2O → phosphate + Thymidine | cytosol | 3.1.3.35, 3.1.3.5, 3.1.3.89 | SAG0314_RS119205 | -

Subsystem: Pyrimidine catabolism